Pentose and glucuronate interconversions in Acinetobacter baumannii NIPH 528
Subsystem of AGORA2 Acinetobacter baumannii NIPH 528, a genome-scale metabolic model of Acinetobacter baumannii NIPH 528, version 2.01. It holds 4 reactions and 7 genes.

1. 2,5-dioxopentanoate:NADP+ 5-oxidoreductase (25DOPOX), EC 1.2.1.3, 1.2.1.26
   2,5-Dioxopentanoate + H2O + NADP+ <=> 2-Oxoglutarate + 2 H+ + NADPH  (cytosol)
   Genes: F916_RS13705 or F916_RS11010 or F916_RS09850 or F916_RS14000

2. arabinose-5-phosphate isomerase (A5PISO), EC 5.3.1.13
   D-ribulose 5-phosphate(2-) <=> D-Arabinose 5-phosphate  (cytosol)
   Genes: F916_RS10525

3. L-ribulose-5-phosphate 3-epimerase (RB5PE), EC 5.1.3.22, 5.-.-.-
   L-Ribulose 5-phosphate <=> L-Xylulose 5-phosphate  (cytosol)
   Genes: 1217636.3.660_38.peg

4. D-Xylonate hydro-lyase (XYLTH), EC 4.2.1.82
   D-Xylonate => 2-Dehydro-3-deoxy-D-xylonate + H2O  (cytosol)
   Genes: F916_RS13700

Genes: F916_RS13705, F916_RS11010, F916_RS09850, F916_RS14000, F916_RS10525, 1217636.3.660_38.peg, F916_RS13700